Organism: Homo sapiens
Category: Metabolite Pathway / Metabolic

## Description
A triglyceride (TG, triacylglycerol, TAG, or triacylglyceride) is an ester derived from glycerol and three fatty acids. Triglycerides are the main constituents of body fat in humans and other animals, as well as vegetable fat. They are also present in the blood to enable the bidirectional transference of adipose fat and blood glucose from the liver, and are a major component of human skin oils. (Wikipedia) De novo biosynthesis of triglycerides is also known as the phosphatidic acid pathway, and it is mainly associated with the liver and adipose tissue. All membrane-localized enzymes are coloured dark green in the image. First, dihydroxyacetone phosphate (or glycerone phosphate) from glycolysis is used by the cytosolic enzyme glycerol-3-phosphate dehydrogenase [NAD(+)] to synthesize sn-glycerol 3-phosphate. Second, the mitochondrial outer membrane enzyme glycerol-3-phosphate acyltransferase esterifies an acyl-group to the sn-1 position of sn-glycerol 3-phosphate to form 1-acyl-sn-glycerol 3-phosphate (lysophosphatidic acid or LPA). The next three steps are localized to the endoplasmic reticulum membrane. The enzyme 1-acyl-sn-glycerol-3-phosphate acyltransferase converts LPA into phosphatidic acid (1,2-diacyl-sn-glycerol 3-phosphate) by esterifying an acyl-group to the sn-2 position of the glycerol backbone. Next, magnesium-dependent phosphatidate phosphatase catalyzes the conversion of phosphatidic acid into diacylglycerol. Last, the enzyme diacylglycerol O-acyltransferase synthesizes triacylglycerol from diacylglycerol and a fatty acyl-CoA.

## Steps
1. NADH + Dihydroxyacetone phosphate + Hydrogen Ion => NAD + Glycerol 3-phosphate; enzyme: Glycerol-3-phosphate dehydrogenase [NAD(+)], cytoplasmic (GPD1)
2. Eicosanoyl-CoA + Glycerol 3-phosphate => Coenzyme A + LPA(20:0/0:0); enzyme: Glycerol-3-phosphate acyltransferase 1, mitochondrial (GPAM)
3. LPA(20:0/0:0) + gamma-Linolenoyl-CoA => Coenzyme A + PA(20:0/18:3(6Z,9Z,12Z)); enzyme: 1-acyl-sn-glycerol-3-phosphate acyltransferase alpha (AGPAT1)
4. Water + PA(20:0/18:3(6Z,9Z,12Z)) => Phosphate + DG(20:0/18:3(6Z,9Z,12Z)/0:0); enzyme: Phosphatidate phosphatase LPIN1 (LPIN1)
5. Gondoyl-CoA + DG(20:0/18:3(6Z,9Z,12Z)/0:0) => Coenzyme A + TG(20:0/18:3(6Z,9Z,12Z)/20:1(11Z)); enzyme: Diacylglycerol O-acyltransferase 1 (DGAT1)

## Linked pathways
Glycolysis via Dihydroxyacetone phosphate

## Proteins
Glycerol-3-phosphate acyltransferase 1, mitochondrial (GPAM, Q9HCL2); Glycerol-3-phosphate dehydrogenase [NAD(+)], cytoplasmic (GPD1, P21695); 1-acyl-sn-glycerol-3-phosphate acyltransferase alpha (AGPAT1, Q99943); Diacylglycerol O-acyltransferase 1 (DGAT1, O75907); Phosphatidate phosphatase LPIN1 (LPIN1, Q14693)

## Metabolites
Coenzyme A; DG(20:0/18:3(6Z,9Z,12Z)/0:0); Dihydroxyacetone phosphate; Eicosanoyl-CoA; Glycerol 3-phosphate; Gondoyl-CoA; Hydrogen Ion; LPA(20:0/0:0); NAD; NADH; PA(20:0/18:3(6Z,9Z,12Z)); Phosphate; TG(20:0/18:3(6Z,9Z,12Z)/20:1(11Z)); Water; gamma-Linolenoyl-CoA

## References
PMID 18238778, PMID 21873652, PMID 16214399, PMID 8944226, PMID 24549054, PMID 7772607, PMID 14702039, PMID 17974005

Pathway: De Novo Triacylglycerol Biosynthesis TG(20:0/18:3(6Z,9Z,12Z)/20:1(11Z)) (SMP0019233, PW020108)